EMBL GEMs Gracilibacillus timonensis Marseille P2481: Anaplerotic Reactions
Organism: Gracilibacillus timonensis Marseille P2481
3 reactions and 4 genes.
The model file names no subsystems; reactions are grouped by the subsystem or pathway that their identifiers have in BiGG, VMH, KEGG or MetaCyc, so a group may be only a fragment of its pathway.

reaction | equation | compartment | EC | gene rule | PMID
PPA: Inorganic diphosphatase | H2O + Diphosphate -> H+ + 2 Phosphate | cytosol | 3.6.1.1 | WP_066185846.1 or WP_066193560.1 or WP_066194915.1 | -
PPA2: Inorganic triphosphatase | H2O + Inorganic triphosphate -> H+ + Phosphate + Diphosphate | cytosol | 3.6.1.25 | WP_066185846.1 | -
PPC: Phosphoenolpyruvate carboxylase | CO2 + H2O + Phosphoenolpyruvate -> H+ + Oxaloacetate + Phosphate | cytosol | 4.1.1.31 | WP_066192171.1 | -